Sulfur cycle - Anopheles funestus (African malaria mosquito)
KEGG pathway afun01320
Organism: Anopheles funestus (African malaria mosquito) (Eukaryotes > Animals > Insects > Diptera)
Genes are placed on KEGG's reference pathway by orthology. The organism may not use every step.
Class: Pathway map

Reactions
* Sulfate => Adenylyl sulfate. ATP + Sulfate <=> Diphosphate + Adenylyl sulfate (R00529, EC 2.7.7.4). Catalysed by 3'-phosphoadenosine 5'-phosphosulfate synthase: Papss (125764634).
* Adenylyl sulfate => 3'-Phosphoadenylyl sulfate. ATP + Adenylyl sulfate <=> ADP + 3'-Phosphoadenylyl sulfate (R00509, EC 2.7.1.25). Catalysed by 3'-phosphoadenosine 5'-phosphosulfate synthase: Papss.
